Chlorocyclohexane and chlorobenzene degradation - Bacillus sp. SDLI1
KEGG pathway bacs00361
Organism: Bacillus sp. SDLI1 (Prokaryotes > Bacteria > Bacilli > Bacillus)
The steps and any description are KEGG's general ones. This genome's genes are matched to them by orthology.
Class: Metabolism > Xenobiotics biodegradation and metabolism

[Reactions]
  Chloroacetic acid => Glycolate. Chloroacetic acid + H2O <=> Glycolate + Hydrochloric acid (R05287, EC 3.8.1.2, 3.8.1.3). Catalysed by 2-haloacid dehalogenase: AUL54_09580; haloacetate dehalogenase: AUL54_07770.
  4-Chlorocatechol => 5-Chloro-2-hydroxymuconic semialdehyde. 4-Chlorocatechol + Oxygen <=> 5-Chloro-2-hydroxymuconic semialdehyde (R05406, EC 1.13.11.2). Catalysed by catechol 2,3-dioxygenase: AUL54_06670.
